NAD Metabolism in an organism or community that the file does not name
Subsystem of SRR9222196.asm1 (Gibbons-Lab/2021_microbiome_course_data), a genome-scale metabolic model of an organism or community that the file does not name. It holds 5 reactions and 3 genes.
The model file names no subsystems; reactions are grouped by the subsystem or pathway that their identifiers have in BiGG, VMH, KEGG or MetaCyc, so a group may be only a fragment of its pathway.

1. Nicotinate-mononucleotide adenylyltransferase (NADS2), EC 6.3.5.1
   ATP + Deamino-NAD+ + L-Glutamine + H2O -> AMP + L-Glutamate + H+ + NAD+ + Diphosphate  (cytosol)
   Genes: k141_10_24
   Rhea 24384, 24385; KEGG R00257; MetaNetX MNXR97678

2. Nicotinamide ribonucleotide phosphohydrolase (NMNHYD), EC 3.1.3.-, 3.1.3.5
   H2O + NMN -> Phosphate + N Ribosylnicotinamide  (cytosol)
   Genes: k141_16_75
   Rhea 30815, 30816; KEGG R02323; MetaNetX MNXR101970

3. Purine nucleoside phosphorylase (PNP), EC 2.4.2.1
   Phosphate + N Ribosylnicotinamide <-> H+ + Nicotinamide + Alpha-D-Ribose 1-phosphate  (cytosol)
   Genes: k141_47_502
   KEGG R02294; MetaNetX MNXR103048

4. Nucleotide phosphatase (NP1), EC 2.4.2.1
   H+ + Nicotinate + Alpha-D-Ribose 1-phosphate -> Nicotinate D-ribonucleoside + Phosphate  (cytosol)
   Genes: k141_47_502
   KEGG R02295; MetaNetX MNXR102011

5. 5'-nucleotidase (NT5C), EC 3.1.3.-, 3.1.3.5
   H2O + Nicotinate D-ribonucleotide -> Nicotinate D-ribonucleoside + Phosphate  (cytosol)
   Genes: k141_16_75
   Rhea 30935, 30936; KEGG R03346; MetaNetX MNXR102027

Genes: k141_10_24, k141_16_75, k141_47_502